Rhodosporidium toruloides-GEM_v1.3.0 (ranaabarghout/kinGEMs): Biosynthesis of unsaturated fatty acids
Organism: Rhodotorula toruloides NP11
69 reactions and 10 genes.
The model file names no subsystems; reactions are grouped by the subsystem or pathway that their identifiers have in BiGG, VMH, KEGG or MetaCyc, so a group may be only a fragment of its pathway.

reaction | equation | compartment | EC | gene rule | PMID
r_0100: acetyl-CoA C-acyltransferase (palmitoyl-CoA) | 3-oxooctadecanoyl-CoA + CoA -> acetyl-CoA + palmitoyl-CoA | peroxisome | 2.3.1.16 | RHTO_00300 or RHTO_02848 or RHTO_07118 | -
r_0123: acyl-CoA oxidase (hexadecanoyl-CoA) | oxygen + palmitoyl-CoA -> hexadec-2-enoyl-CoA + hydrogen peroxide | peroxisome | 1.3.3.6 | RHTO_03890 | -
r_0101: acetyl-CoA C-acyltransferase (tetracosanoyl-CoA) | 3-oxohexacosanoyl-CoA + CoA -> acetyl-CoA + tetracosanoyl-CoA | peroxisome | 2.3.1.16 | RHTO_00300 or RHTO_02848 or RHTO_07118 | -
r_2241: acyl-CoA oxidase (tetracosanoyl-CoA) | oxygen + tetracosanoyl-CoA -> hydrogen peroxide + trans-tetracos-2-enoyl-CoA | peroxisome | 1.3.3.6 | RHTO_03890 | -
r_0102: acetyl-CoA C-acyltransferase (myristoyl-CoA) | 3-oxopalmitoyl-CoA + CoA -> acetyl-CoA + myristoyl-CoA | peroxisome | 2.3.1.16 | RHTO_00300 or RHTO_02848 or RHTO_07118 | -
r_0125: acyl-CoA oxidase (tetradecanoyl-CoA) | myristoyl-CoA + oxygen -> hydrogen peroxide + trans-tetradec-2-enoyl-CoA | peroxisome | 1.3.3.6 | RHTO_03890 | -
r_0105: acetyl-CoA C-acyltransferase (lauroyl-CoA) | 3-oxotetradecanoyl-CoA + CoA -> acetyl-CoA + lauroyl-CoA | peroxisome | 2.3.1.16 | RHTO_00300 or RHTO_02848 or RHTO_07118 | -
r_0121: acyl-CoA oxidase (dodecanoyl-CoA) | lauroyl-CoA + oxygen -> hydrogen peroxide + trans-dodec-2-enoyl-CoA | peroxisome | 1.3.3.6 | RHTO_03890 | -
r_0106: acetyl-CoA C-acyltransferase (octanoyl-CoA) | 3-oxodecanoyl-CoA + CoA -> acetyl-CoA + octanoyl-CoA | peroxisome | 2.3.1.16 | RHTO_00300 or RHTO_02848 or RHTO_07118 | -
r_2238: acyl-CoA oxidase (octanoyl-CoA) | octanoyl-CoA + oxygen -> hydrogen peroxide + trans-oct-2-enoyl-CoA | peroxisome | 1.3.3.6 | RHTO_03890 | -
r_0107: acetyl-CoA C-acyltransferase (decanoyl-CoA) | 3-oxolauroyl-CoA + CoA -> acetyl-CoA + decanoyl-CoA | peroxisome | 2.3.1.16 | RHTO_00300 or RHTO_02848 or RHTO_07118 | -
r_0120: acyl-CoA oxidase (decanoyl-CoA) | decanoyl-CoA + oxygen -> hydrogen peroxide + trans-dec-2-enoyl-CoA | peroxisome | 1.3.3.6 | RHTO_03890 | -
r_0844: peroxisomal acyl-CoA thioesterase | decanoyl-CoA + H2O -> CoA + decanoate + H+ | peroxisome | 3.1.2.2 | RHTO_01116 | -
r_0122: acyl-CoA oxidase (hexacosanoyl-CoA) | hexacosanoyl-CoA + oxygen -> hydrogen peroxide + trans-hexacos-2-enoyl-CoA | peroxisome | 1.3.3.6 | RHTO_03890 | -
r_2154: elongase I (3-oxotetradecanoyl-CoA) | lauroyl-CoA + malonyl-CoA + H+ -> CO2 + CoA + 3-oxotetradecanoyl-CoA | endoplasmic reticulum membrane | 2.3.1.199 | RHTO_02657 | -
r_2161: B-ketoacyl-CoA reductase ((S)-3-hydroxytetradecanoyl-CoA) | H+ + 3-oxotetradecanoyl-CoA + NADPH -> NADP(+) + (S)-3-hydroxytetradecanoyl-CoA | endoplasmic reticulum membrane | 1.1.1.330 | RHTO_05562 | -
r_2168: B-hydroxyacyl-CoA dehydratase (trans-tetradec-2-enoyl-CoA) | (S)-3-hydroxytetradecanoyl-CoA -> H2O + trans-tetradec-2-enoyl-CoA | endoplasmic reticulum membrane | 4.2.1.134 | RHTO_03657 | -
r_2175: trans-2-enoyl-CoA reductase (n-C14:0CoA) | H+ + NADPH + trans-tetradec-2-enoyl-CoA -> myristoyl-CoA + NADP(+) | endoplasmic reticulum membrane | 1.3.1.93 | RHTO_05958 | -
r_2155: elongase I (3-oxopalmitoyl-CoA) | malonyl-CoA + H+ + myristoyl-CoA -> CO2 + CoA + 3-oxopalmitoyl-CoA | endoplasmic reticulum membrane | 2.3.1.199 | RHTO_02657 | -
r_2162: B-ketoacyl-CoA reductase ((S)-3-hydroxypalmitoyl-CoA) | H+ + 3-oxopalmitoyl-CoA + NADPH -> NADP(+) + (S)-3-hydroxypalmitoyl-CoA | endoplasmic reticulum membrane | 1.1.1.330 | RHTO_05562 | -
r_2169: B-hydroxyacyl-CoA dehydratase (trans-hexadec-2-enoyl-CoA) | (S)-3-hydroxypalmitoyl-CoA -> H2O + trans-hexadec-2-enoyl-CoA | endoplasmic reticulum membrane | 4.2.1.134 | RHTO_03657 | -
r_2176: trans-2-enoyl-CoA reductase (n-C16:0CoA) | H+ + NADPH + trans-hexadec-2-enoyl-CoA -> palmitoyl-CoA + NADP(+) | endoplasmic reticulum membrane | 1.3.1.93 | RHTO_05958 | -
r_2156: elongase II (3-oxooctadecanoyl-CoA) | malonyl-CoA + H+ + palmitoyl-CoA -> CO2 + CoA + 3-oxooctadecanoyl-CoA | endoplasmic reticulum membrane | 2.3.1.199 | RHTO_02657 | -
r_2163: B-ketoacyl-CoA reductase (3-hydroxyoctadecanoyl-CoA) | H+ + 3-oxooctadecanoyl-CoA + NADPH -> NADP(+) + 3-hydroxyoctadecanoyl-CoA | endoplasmic reticulum membrane | 1.1.1.330 | RHTO_05562 | -
r_2170: B-hydroxyacyl-CoA dehydratase (trans-octadec-2-enoyl-CoA) | 3-hydroxyoctadecanoyl-CoA -> H2O + trans-octadec-2-enoyl-CoA | endoplasmic reticulum membrane | 4.2.1.134 | RHTO_03657 | -
r_2177: trans-2-enoyl-CoA reductase (n-C18:0CoA) | H+ + NADPH + trans-octadec-2-enoyl-CoA -> stearoyl-CoA + NADP(+) | endoplasmic reticulum membrane | 1.3.1.93 | RHTO_05958 | -
r_2157: elongase II or III (3-oxoicosanoyl-CoA) | malonyl-CoA + H+ + stearoyl-CoA -> CO2 + CoA + 3-oxoicosanoyl-CoA | endoplasmic reticulum membrane | 2.3.1.199 | RHTO_02657 | -
r_2164: B-ketoacyl-CoA reductase (3-hydroxyicosanoyl-CoA) | H+ + 3-oxoicosanoyl-CoA + NADPH -> NADP(+) + 3-hydroxyicosanoyl-CoA | endoplasmic reticulum membrane | 1.1.1.330 | RHTO_05562 | -
r_2171: B-hydroxyacyl-CoA dehydratase (trans-icos-2-enoyl-CoA) | 3-hydroxyicosanoyl-CoA -> H2O + trans-icos-2-enoyl-CoA | endoplasmic reticulum membrane | 4.2.1.134 | RHTO_03657 | -
r_2178: trans-2-enoyl-CoA reductase (n-C20:0CoA) | H+ + NADPH + trans-icos-2-enoyl-CoA -> icosanoyl-CoA + NADP(+) | endoplasmic reticulum membrane | 1.3.1.93 | RHTO_05958 | -
r_2158: elongase II or III (3-oxodocosanoyl-CoA) | malonyl-CoA + H+ + icosanoyl-CoA -> CO2 + CoA + 3-oxodocosanoyl-CoA | endoplasmic reticulum membrane | 2.3.1.199 | RHTO_02657 | -
r_2165: B-ketoacyl-CoA reductase (3-hydroxydocosanoyl-CoA) | H+ + 3-oxodocosanoyl-CoA + NADPH -> NADP(+) + 3-hydroxydocosanoyl-CoA | endoplasmic reticulum membrane | 1.1.1.330 | RHTO_05562 | -
r_2172: B-hydroxyacyl-CoA dehydratase (trans-docos-2-enoyl-CoA) | 3-hydroxydocosanoyl-CoA -> H2O + trans-docos-2-enoyl-CoA | endoplasmic reticulum membrane | 4.2.1.134 | RHTO_03657 | -
r_2179: trans-2-enoyl-CoA reductase (n-C22:0CoA) | H+ + NADPH + trans-docos-2-enoyl-CoA -> docosanoyl-CoA + NADP(+) | endoplasmic reticulum membrane | 1.3.1.93 | RHTO_05958 | -
r_2159: elongase II or III (3-oxotetracosanoyl-CoA) | malonyl-CoA + H+ + docosanoyl-CoA -> CO2 + CoA + 3-oxotetracosanoyl-CoA | endoplasmic reticulum membrane | 2.3.1.199 | RHTO_02657 | -
r_2166: B-ketoacyl-CoA reductase (3-hydroxytetracosanoyl-CoA) | H+ + 3-oxotetracosanoyl-CoA + NADPH -> NADP(+) + 3-hydroxytetracosanoyl-CoA | endoplasmic reticulum membrane | 1.1.1.330 | RHTO_05562 | -
r_2173: B-hydroxyacyl-CoA dehydratase (trans-tetracos-2-enoyl-CoA) | 3-hydroxytetracosanoyl-CoA -> H2O + trans-tetracos-2-enoyl-CoA | endoplasmic reticulum membrane | 4.2.1.134 | RHTO_03657 | -
r_2180: trans-2-enoyl-CoA reductase (n-C24:0CoA) | H+ + NADPH + trans-tetracos-2-enoyl-CoA -> tetracosanoyl-CoA + NADP(+) | endoplasmic reticulum membrane | 1.3.1.93 | RHTO_05958 | -
r_2160: elongase III (3-oxohexacosanoyl-CoA) | malonyl-CoA + H+ + tetracosanoyl-CoA -> CO2 + CoA + 3-oxohexacosanoyl-CoA | endoplasmic reticulum membrane | 2.3.1.199 | RHTO_02657 | -
r_2167: B-ketoacyl-CoA reductase ((S)-3-hydroxyhexacosanoyl-CoA) | H+ + 3-oxohexacosanoyl-CoA + NADPH -> NADP(+) + (S)-3-hydroxyhexacosanoyl-CoA | endoplasmic reticulum membrane | 1.1.1.330 | RHTO_05562 | -
r_2174: B-hydroxyacyl-CoA dehydratase (trans-hexacos-2-enoyl-CoA) | (S)-3-hydroxyhexacosanoyl-CoA -> H2O + trans-hexacos-2-enoyl-CoA | endoplasmic reticulum membrane | 4.2.1.134 | RHTO_03657 | -
r_2181: trans-2-enoyl-CoA reductase (n-C26:0CoA) | H+ + NADPH + trans-hexacos-2-enoyl-CoA -> NADP(+) + hexacosanoyl-CoA | endoplasmic reticulum membrane | 1.3.1.93 | RHTO_05958 | -
r_2183: stearoyl-CoA desaturase (n-C18:0CoA -> n-C18:1CoA), ER membrane | H+ + stearoyl-CoA + oxygen + NADH -> 2 H2O + NAD + oleoyl-CoA | endoplasmic reticulum membrane | 1.14.19.1 | RHTO_03911 | -
r_2182: palmitoyl-CoA desaturase (n-C16:0CoA -> n-C16:1CoA), ER membrane | H+ + palmitoyl-CoA + oxygen + NADH -> 2 H2O + palmitoleoyl-CoA(4-) + NAD | endoplasmic reticulum membrane | 1.14.19.1 | RHTO_03911 | -
r_2242: acyl-CoA oxidase (palmitoleoyl-CoA) | oxygen + palmitoleoyl-CoA(4-) -> hydrogen peroxide + trans-2,cis-9-hexadecadienoyl-CoA | peroxisome | 1.3.3.6 | RHTO_03890 | -
r_2245: acyl-CoA oxidase (oleoyl-CoA) | oleoyl-CoA + oxygen -> hydrogen peroxide + trans-2,cis-9-octadecadienoyl-CoA | peroxisome | 1.3.3.6 | RHTO_03890 | -
r_2283: acetyl-CoA C-acyltransferase (acetyl-CoA) | CoA + acetoacetyl-CoA -> 2 acetyl-CoA | peroxisome | 2.3.1.16 | RHTO_00300 or RHTO_02848 or RHTO_07118 | -
r_2284: acetyl-CoA C-acyltransferase (butanoyl-CoA) | CoA + 3-oxohexanoyl-CoA -> acetyl-CoA + butanoyl-CoA | peroxisome | 2.3.1.16 | RHTO_00300 or RHTO_02848 or RHTO_07118 | -
r_2232: peroxisomal acyl-CoA thioesterase (4:0) | H2O + butanoyl-CoA -> CoA + H+ + butyrate | peroxisome | 3.1.2.2 | RHTO_01116 | -
r_2236: acyl-CoA oxidase (butanoyl-CoA) | oxygen + butanoyl-CoA -> hydrogen peroxide + but-2-enoyl-CoA | peroxisome | 1.3.3.6 | RHTO_03890 | -
r_2285: acetyl-CoA C-acyltransferase (hexanoyl-CoA) | CoA + 3-oxooctanoyl-CoA -> acetyl-CoA + hexanoyl-CoA | peroxisome | 2.3.1.16 | RHTO_00300 or RHTO_02848 or RHTO_07118 | -
r_2233: peroxisomal acyl-CoA thioesterase (6:0) | H2O + hexanoyl-CoA -> CoA + H+ + hexanoate | peroxisome | 3.1.2.2 | RHTO_01116 | -
r_2237: acyl-CoA oxidase (hexanoyl-CoA) | oxygen + hexanoyl-CoA -> hydrogen peroxide + trans-hex-2-enoyl-CoA | peroxisome | 1.3.3.6 | RHTO_03890 | -
r_2286: acetyl-CoA C-acyltransferase (stearoyl-CoA) | CoA + 3-oxoicosanoyl-CoA -> acetyl-CoA + stearoyl-CoA | peroxisome | 2.3.1.16 | RHTO_00300 or RHTO_02848 or RHTO_07118 | -
r_0124: acyl-CoA oxidase (octadecanoyl-CoA) | oxygen + stearoyl-CoA -> hydrogen peroxide + trans-octadec-2-enoyl-CoA | peroxisome | 1.3.3.6 | RHTO_03890 | -
r_2287: acetyl-CoA C-acyltransferase (icosanoyl-CoA) | CoA + 3-oxodocosanoyl-CoA -> acetyl-CoA + icosanoyl-CoA | peroxisome | 2.3.1.16 | RHTO_00300 or RHTO_02848 or RHTO_07118 | -
r_2239: acyl-CoA oxidase (icosanoyl-CoA) | oxygen + icosanoyl-CoA -> hydrogen peroxide + trans-icos-2-enoyl-CoA | peroxisome | 1.3.3.6 | RHTO_03890 | -
r_2288: acetyl-CoA C-acyltransferase (docosanoyl-CoA) | CoA + 3-oxotetracosanoyl-CoA -> acetyl-CoA + docosanoyl-CoA | peroxisome | 2.3.1.16 | RHTO_00300 or RHTO_02848 or RHTO_07118 | -
r_2240: acyl-CoA oxidase (docosanoyl-CoA) | oxygen + docosanoyl-CoA -> hydrogen peroxide + trans-docos-2-enoyl-CoA | peroxisome | 1.3.3.6 | RHTO_03890 | -
r_2289: acetyl-CoA C-acyltransferase (cis-tetradec-7-enoyl-CoA) | CoA + 3-oxo-cis-hexadec-9-enoyl-CoA -> acetyl-CoA + cis-tetradec-7-enoyl-CoA | peroxisome | 2.3.1.16 | RHTO_00300 or RHTO_02848 or RHTO_07118 | -
r_2243: acyl-CoA oxidase (cis-tetradec-7-enoyl-CoA) | oxygen + cis-tetradec-7-enoyl-CoA -> hydrogen peroxide + trans-2,cis-7-tetradecadienoyl-CoA | peroxisome | 1.3.3.6 | RHTO_03890 | -
r_2290: acetyl-CoA C-acyltransferase (cis-dodec-5-enoyl-CoA) | CoA + 3-oxo-cis-tetradec-7-enoyl-CoA -> acetyl-CoA + cis-dodec-5-enoyl-CoA | peroxisome | 2.3.1.16 | RHTO_00300 or RHTO_02848 or RHTO_07118 | -
r_2244: acyl-CoA oxidase (cis-dodec-5-enoyl-CoA) | oxygen + cis-dodec-5-enoyl-CoA -> hydrogen peroxide + trans-2,cis-5-dodecadienoyl-CoA | peroxisome | 1.3.3.6 | RHTO_03890 | -
r_2291: acetyl-CoA C-acyltransferase (cis-dec-3-enoyl-CoA) | CoA + 3-oxo-cis-dodec-5-enoyl-CoA -> acetyl-CoA + cis-dec-3-enoyl-CoA | peroxisome | 2.3.1.16 | RHTO_00300 or RHTO_02848 or RHTO_07118 | -
r_2292: acetyl-CoA C-acyltransferase (cis-hexadec-7-enoyl-CoA) | CoA + 3-oxo-cis-octadec-9-enoyl-CoA -> acetyl-CoA + cis-hexadec-7-enoyl-CoA | peroxisome | 2.3.1.16 | RHTO_00300 or RHTO_02848 or RHTO_07118 | -
r_2246: acyl-CoA oxidase (cis-hexadec-7-enoyl-CoA) | oxygen + cis-hexadec-7-enoyl-CoA -> hydrogen peroxide + trans-2,cis-7-hexadecadienoyl-CoA | peroxisome | 1.3.3.6 | RHTO_03890 | -
r_2293: acetyl-CoA C-acyltransferase (cis-tetradec-5-enoyl-CoA) | CoA + 3-oxo-cis-hexadec-7-enoyl-CoA -> acetyl-CoA + cis-tetradec-5-enoyl-CoA | peroxisome | 2.3.1.16 | RHTO_00300 or RHTO_02848 or RHTO_07118 | -
r_2247: acyl-CoA oxidase (cis-tetradec-5-enoyl-CoA) | oxygen + cis-tetradec-5-enoyl-CoA -> hydrogen peroxide + trans-2,cis-5-tetradecadienoyl-CoA | peroxisome | 1.3.3.6 | RHTO_03890 | -
r_2294: acetyl-CoA C-acyltransferase (cis-dodec-3-enoyl-CoA) | CoA + 3-oxo-cis-tetradec-5-enoyl-CoA -> acetyl-CoA + cis-dodec-3-enoyl-CoA | peroxisome | 2.3.1.16 | RHTO_00300 or RHTO_02848 or RHTO_07118 | -